bin2.mdl (vicru93/Community-scale-metabolic-modelling-in-AD): Transport, Inner Membrane
Organism: an organism or community that the file does not name
4 reactions and 7 genes.
The model file names no subsystems; reactions are grouped by the subsystem or pathway that their identifiers have in BiGG, VMH, KEGG or MetaCyc, so a group may be only a fragment of its pathway.

1. Na+/Proline-L symporter (rxn05221_c0)
   L-Proline [extracellular space] + Na+ [extracellular space] ⇌ L-Proline [cytosol] + Na+ [cytosol]
   Genes: bin2_SPAdes_re-assembly_contigs.fa_assembly.RAST.CDS.2894 and bin2_SPAdes_re-assembly_contigs.fa_assembly.RAST.CDS.2894_mRNA and bin2_SPAdes_re-assembly_contigs.fa_assembly.RAST.CDS.500_mRNA and bin2_SPAdes_re-assembly_contigs.fa_assembly.RAST.CDS.500

2. Glycine betaine transport via ABC system (rxn05181_c0), EC 3.A.1.12.-
   H2O [cytosol] + ATP [cytosol] + BET [extracellular space] → ADP [cytosol] + Phosphate [cytosol] + H+ [cytosol] + BET [cytosol]
   Genes: bin2_SPAdes_re-assembly_contigs.fa_assembly.RAST.CDS.2637 and bin2_SPAdes_re-assembly_contigs.fa_assembly.RAST.CDS.2636 and bin2_SPAdes_re-assembly_contigs.fa_assembly.RAST.CDS.2934

3. H2Ot5 (rxn05319_c0)
   H2O [extracellular space] ⇌ H2O [cytosol]

4. hydrogen transport via diffusion (extracellular to periplasm) (rxn08691_c0)
   H2 [cytosol] ⇌ H2 [extracellular space]